Squalene and cholesterol synthesis in Streptococcus agalactiae GB00174
Subsystem of AGORA2 Streptococcus agalactiae GB00174, a genome-scale metabolic model of Streptococcus agalactiae GB00174, version 2.01. It holds 7 reactions and 14 genes.

1. (2E,6E)-farnesyl-diphosphate diphosphate-lyase(alpha-farnesene-forming)
   Farnesyl diphosphate <-> alpha-Farnesene + Diphosphate  (cytosol)
   Genes: SAG0313_RS114505 or WP_001269901.1

2. Hydroxymethylglutaryl CoA reductase (ir), EC 1.1.1.88
   2 H+ + Hydroxymethylglutaryl-CoA + 2 NADH -> CoA + (R)-mevalonate + 2 NAD+  (cytosol)
   Genes: SAG0313_RS113790

3. Mevalonate Kinase (ATP) Cytosol
   ATP + (R)-mevalonate -> (R)-5-phosphonatomevalonate(3-) + ADP + H+  (cytosol)
   Genes: (WP_000659719.1 or SAG0313_RS113835) or (SAG0313_RS115700 or WP_000164268.1)

4. Phosphomevalonate Kinase, Cytosol
   (R)-5-phosphonatomevalonate(3-) + ATP -> (R)-5-Diphosphomevalonate + ADP  (cytosol)
   Genes: WP_000241520.1 or SAG0313_RS113825

5. Diphosphomevalonate Decarboxylase, Cytosol
   (R)-5-Diphosphomevalonate + ATP -> ADP + CO2 + Isopentenyl diphosphate + phosphate  (cytosol)
   Genes: WP_000348826.1 or SAG0313_RS113830

6. Isopentenyl-Diphosphate D-Isomerase, EC 5.3.3.2
   Isopentenyl diphosphate <-> Dimethylallyl diphosphate  (cytosol)
   Genes: SAG0313_RS113820

7. Hydroxymethylglutaryl CoA synthase, EC 2.3.3.10
   CoA + H+ + Hydroxymethylglutaryl-CoA <-> Acetoacetyl-CoA + Acetyl-CoA + H2O  (cytosol)
   Genes: WP_001244949.1 or SAG0313_RS113785